AGORA2 Staphylococcus aureus M0210: Vitamin B2 metabolism
Organism: Staphylococcus aureus M0210
14 reactions and 13 genes.

1. 3,4-Dihydroxy-2-butanone-4-phosphate synthase, EC 4.1.99.12
   D-ribulose 5-phosphate(2-) → 3,4-dihydroxy-2-butanone 4-phosphate + Formate + H+  (cytosol)
   Genes: 1224921.3.650_6.peg

2. riboflavin synthase, EC 2.5.1.9
   4-(1-D-Ribitylamino)-5-aminouracil + 3,4-dihydroxy-2-butanone 4-phosphate → 6,7-Dimethyl-8-(1-D-ribityl)lumazine + 2 H2O + phosphate  (cytosol)
   Genes: 1224921.3.649_8.peg

3. riboflavin synthase, EC 2.5.1.9
   2 6,7-Dimethyl-8-(1-D-ribityl)lumazine → 4-(1-D-Ribitylamino)-5-aminouracil + Riboflavin  (cytosol)
   Genes: 1224921.3.651_10.peg

4. Riboflavin Kinase, EC 2.7.1.26
   ATP + Riboflavin → ADP + FMN + H+  (cytosol)
   Genes: 1224921.3.159_17_19.peg

5. FMN Adenylyltransferase, EC 2.7.7.2
   ATP + FMN + H+ → FAD + Diphosphate  (cytosol)
   Genes: 1224921.3.159_17_19.peg

6. FMN reductase, EC 1.5.1.29
   FMN + H+ + NADH → Reduced FMN + NAD+  (cytosol)
   Genes: B954_RS13835

7. diaminohydroxyphosphoribosylaminopryrimidine deaminase (25drapp), EC 3.5.4.26
   2,5-Diamino-6-(ribosylamino)-4-(3H)-pyrimidinone 5-phosphate + H2O + H+ → 5-Amino-6-(5-phosphoribosylamino)uracil + Ammonium  (cytosol)
   Genes: 1224921.3.652_2_5.peg

8. 5-amino-6-(5-phosphoribosylamino)uracil reductase, EC 1.1.1.193
   5-Amino-6-(5-phosphoribosylamino)uracil + H+ + NADPH → 5-Amino-6-(5-phosphoribitylamino)uracil + NADP+  (cytosol)
   Genes: 1224921.3.652_2_5.peg

9. pyrimidine phosphatase, EC 3.1.3.-
   5-Amino-6-(5-phosphoribitylamino)uracil + H2O → 4-(1-D-Ribitylamino)-5-aminouracil + phosphate  (cytosol)
   Genes: 1224921.3.2452.peg

10. Ferroxidase, EC 1.16.3.1
   4 Fe2+ + 4 H+ + O2 → 4 Fe3+ + 2 H2O  (cytosol)
   Genes: B954_RS09445

11. GTP cyclohydrolase II, EC 3.5.4.25
   GTP + 3 H2O → 2,5-Diamino-6-hydroxy-4-(5-phosphoribosylamino)-pyrimidine + Formate + 2 H+ + Diphosphate  (cytosol)
   Genes: 1224921.3.650_6.peg

12. diaminohydroxyphosphoribosylaminopyrimidine deaminase, EC 3.5.4.26
   2,5-Diamino-6-hydroxy-4-(5-phosphoribosylamino)-pyrimidine + H2O + H+ → 5-Amino-6-(5-phosphoribosylamino)uracil + Ammonium  (cytosol)
   Genes: B954_RS07255 and B954_RS07255

13. GTP diphosphokinase, EC 2.7.6.5
   ATP + GTP → AMP + Guanosine 3-diphosphate 5-triphosphate + H+  (cytosol)
   Genes: B954_RS06610 or (B954_RS16625 or B954_RS11230)

14. 5-Nucleotidase (dTMP), EC 3.1.3.35, 3.1.3.5, 3.1.3.89
   H2O + NMN → phosphate + N-Ribosylnicotinamide  (cytosol)
   Genes: B954_RS12370

Genes: 1224921.3.652_2_5.peg, 1224921.3.650_6.peg, B954_RS07255, B954_RS09445, 1224921.3.159_17_19.peg, B954_RS13835, B954_RS06610, B954_RS16625, B954_RS11230, B954_RS12370, 1224921.3.2452.peg, 1224921.3.649_8.peg, 1224921.3.651_10.peg